Cardiolipin Biosynthesis CL(16:0/16:0/i-20:0/22:0) (SMP0301603)

Organism: Mus musculus
Category: Metabolite Pathway / Metabolic

Description
Cardiolipin (CL) is an important component of the inner mitochondrial membrane where it constitutes about 20% of the total lipid composition. It is essential for the optimal function of numerous enzymes that are involved in mitochondrial energy metabolism (Wikipedia). Cardiolipin biosynthesis occurs mainly in the mitochondria, but there also exists an alternative synthesis route for CDP-diacylglycerol that takes place in the endoplasmic reticulum. This second route may supplement this pathway. All membrane-localized enzymes are coloured dark green in the image. First, dihydroxyacetone phosphate (or glycerone phosphate) from glycolysis is used by the cytosolic enzyme glycerol-3-phosphate dehydrogenase [NAD(+)] to synthesize sn-glycerol 3-phosphate. Second, the mitochondrial outer membrane enzyme glycerol-3-phosphate acyltransferase esterifies an acyl-group to the sn-1 position of sn-glycerol 3-phosphate to form 1-acyl-sn-glycerol 3-phosphate (lysophosphatidic acid or LPA). Third, the enzyme 1-acyl-sn-glycerol-3-phosphate acyltransferase converts LPA into phosphatidic acid (PA or 1,2-diacyl-sn-glycerol 3-phosphate) by esterifying an acyl-group to the sn-2 position of the glycerol backbone. PA is then transferred to the inner mitochondrial membrane to continue cardiolipin synthesis. Fourth, magnesium-dependent phosphatidate cytidylyltransferase catalyzes the conversion of PA into CDP-diacylglycerol. Fifth, CDP-diacylglycerol--glycerol-3-phosphate 3-phosphatidyltransferase synthesizes phosphatidylglycerophosphate (PGP). Sixth, phosphatidylglycerophosphatase and protein-tyrosine phosphatase dephosphorylates PGP to form phosphatidylglycerol (PG). Last, cardiolipin synthase catalyzes the synthesis of cardiolipin by transferring a phosphatidyl group from a second CDP-diacylglycerol to PG. It requires a divalent metal cation cofactor.

Reactions among these elements
1. Dihydroxyacetone phosphate + NADH => Glycerol 3-phosphate + NAD; enzyme: Glycerol-3-phosphate dehydrogenase [NAD(+)], cytoplasmic (Gpd1)

Proteins
Glycerol-3-phosphate dehydrogenase [NAD(+)], cytoplasmic (Gpd1, P13707); Glycerol-3-phosphate dehydrogenase [NAD(+)], cytoplasmic (Gpd1, Q5DTS5); 1-Acyl-sn-glycerol-3-phosphate acyltransferase epsilon (Agpat5, Q9D1E8); 1-acyl-sn-glycerol-3-phosphate acyltransferase epsilon (Agpat5, Q8CGN6); Phosphatidate cytidylyltransferase 2 (Cds2, Q99L43); Phosphatidate cytidylyltransferase 2 (Cds2, Q6NSU1); CDP-diacylglycerol--glycerol-3-phosphate 3-phosphatidyltransferase, mitochondrial (Pgs1, Q8BHF7); CDP-diacylglycerol--glycerol-3-phosphate 3-phosphatidyltransferase, mitochondrial (Pgs1, Q8R4R7); Phosphatidylglycerophosphatase and protein-tyrosine phosphatase 1 (Ptpmt1, Q66GT5); Phosphatidylglycerophosphatase and protein-tyrosine phosphatase 1 (Ptpmt1, Q9D622); Glycerol-3-phosphate acyltransferase; Cardiolipin synthase

Genes in the diagram
Gpam, Crls1

Metabolites
CDP-DG(14:0/14:0); CDP-DG(16:0/14:0); Coenzyme A; Cytidine monophosphate; Cytidine triphosphate; Dihydroxyacetone phosphate; Glycerol 3-phosphate; Hydrogen Ion; LysoPA(16:0/0:0); NAD; NADH; Oleoyl-CoA; PA(16:0/14:0); PG(16:0/16:0); PGP(16:0/14:0); Phosphate; Pyrophosphate; Tetradecanoyl-CoA ; Water

References
PMID 3027100, PMID 3755721, PMID 3015943, PMID 1721057, PMID 16682971, PMID 16141072